A KEGG organism pathway
Organism: Corynebacterium amycolatum (Prokaryotes > Bacteria > Actinomycetota > Corynebacterium) (part 1 of 6)
The steps and any description are KEGG's general ones. This genome's genes are matched to them by orthology.

## Reaction sequence 1
1. Acetyl-[acyl-carrier protein] + Malonyl-[acyl-carrier protein] <=> Acetoacetyl-[acp]. Acetyl-[acyl-carrier protein] + Malonyl-[acyl-carrier protein] <=> Acetoacetyl-[acp] + CO2 + Acyl-carrier protein (R04355, EC 2.3.1.-). Catalysed by fatty acid synthase, bacteria type: I6I65_10470.
2. Acetoacetyl-[acp] <=> (3R)-3-Hydroxybutanoyl-[acyl-carrier protein]. (3R)-3-Hydroxybutanoyl-[acyl-carrier protein] + NADP+ <=> Acetoacetyl-[acp] + NADPH + H+ (R04533, EC 1.1.1.100, 2.3.1.-). Catalysed by 3-oxoacyl-[acyl-carrier protein] reductase: I6I65_05785; fatty acid synthase, bacteria type: I6I65_10470.
3. (3R)-3-Hydroxybutanoyl-[acyl-carrier protein] <=> But-2-enoyl-[acyl-carrier protein]. (3R)-3-Hydroxybutanoyl-[acyl-carrier protein] <=> But-2-enoyl-[acyl-carrier protein] + H2O (R04428, EC 2.3.1.-). Catalysed by fatty acid synthase, bacteria type: I6I65_10470.
4. But-2-enoyl-[acyl-carrier protein] <=> Butyryl-[acp]. Butyryl-[acp] + NAD+ <=> But-2-enoyl-[acyl-carrier protein] + NADH + H+ (R04429, EC 2.3.1.-). Catalysed by fatty acid synthase, bacteria type: I6I65_10470.
5. Butyryl-[acp] + Malonyl-[acyl-carrier protein] <=> 3-Oxohexanoyl-[acp]. Butyryl-[acp] + Malonyl-[acyl-carrier protein] <=> 3-Oxohexanoyl-[acp] + CO2 + Acyl-carrier protein (R04952, EC 2.3.1.-). Catalysed by fatty acid synthase, bacteria type: I6I65_10470.
6. 3-Oxohexanoyl-[acp] <=> (3R)-3-Hydroxyhexanoyl-[acyl-carrier protein]. (3R)-3-Hydroxyhexanoyl-[acyl-carrier protein] + NADP+ <=> 3-Oxohexanoyl-[acp] + NADPH + H+ (R04953, EC 1.1.1.100, 2.3.1.-). Catalysed by 3-oxoacyl-[acyl-carrier protein] reductase: I6I65_05785; fatty acid synthase, bacteria type: I6I65_10470.
7. (3R)-3-Hydroxyhexanoyl-[acyl-carrier protein] <=> trans-Hex-2-enoyl-[acp]. (3R)-3-Hydroxyhexanoyl-[acyl-carrier protein] <=> trans-Hex-2-enoyl-[acp] + H2O (R04954, EC 2.3.1.-). Catalysed by fatty acid synthase, bacteria type: I6I65_10470.
8. trans-Hex-2-enoyl-[acp] <=> Hexanoyl-[acp]. Hexanoyl-[acp] + NAD+ <=> trans-Hex-2-enoyl-[acp] + NADH + H+ (R04955, EC 2.3.1.-). Catalysed by fatty acid synthase, bacteria type: I6I65_10470.
9. Hexanoyl-[acp] + Malonyl-[acyl-carrier protein] <=> 3-Oxooctanoyl-[acp]. Hexanoyl-[acp] + Malonyl-[acyl-carrier protein] <=> 3-Oxooctanoyl-[acp] + CO2 + Acyl-carrier protein (R04957, EC 2.3.1.-). Catalysed by fatty acid synthase, bacteria type: I6I65_10470.
10. 3-Oxooctanoyl-[acp] <=> (3R)-3-Hydroxyoctanoyl-[acyl-carrier protein]. (3R)-3-Hydroxyoctanoyl-[acyl-carrier protein] + NADP+ <=> 3-Oxooctanoyl-[acp] + NADPH + H+ (R04536, EC 1.1.1.100, 2.3.1.-). Catalysed by 3-oxoacyl-[acyl-carrier protein] reductase: I6I65_05785; fatty acid synthase, bacteria type: I6I65_10470.
11. (3R)-3-Hydroxyoctanoyl-[acyl-carrier protein] <=> trans-Oct-2-enoyl-[acp]. (3R)-3-Hydroxyoctanoyl-[acyl-carrier protein] <=> trans-Oct-2-enoyl-[acp] + H2O (R04537, EC 2.3.1.-). Catalysed by fatty acid synthase, bacteria type: I6I65_10470.
12. trans-Oct-2-enoyl-[acp] <=> Octanoyl-[acp]. Octanoyl-[acp] + NAD+ <=> trans-Oct-2-enoyl-[acp] + NADH + H+ (R04958, EC 2.3.1.-). Catalysed by fatty acid synthase, bacteria type: I6I65_10470.
13. Octanoyl-[acp] + Malonyl-[acyl-carrier protein] <=> 3-Oxodecanoyl-[acp]. Octanoyl-[acp] + Malonyl-[acyl-carrier protein] <=> 3-Oxodecanoyl-[acp] + CO2 + Acyl-carrier protein (R04960, EC 2.3.1.-). Catalysed by fatty acid synthase, bacteria type: I6I65_10470.
14. 3-Oxodecanoyl-[acp] <=> (3R)-3-Hydroxydecanoyl-[acyl-carrier protein]. (3R)-3-Hydroxydecanoyl-[acyl-carrier protein] + NADP+ <=> 3-Oxodecanoyl-[acp] + NADPH (R04534, EC 1.1.1.100, 2.3.1.-). Catalysed by 3-oxoacyl-[acyl-carrier protein] reductase: I6I65_05785; fatty acid synthase, bacteria type: I6I65_10470.
15. (3R)-3-Hydroxydecanoyl-[acyl-carrier protein] <=> trans-Dec-2-enoyl-[acp]. (3R)-3-Hydroxydecanoyl-[acyl-carrier protein] <=> trans-Dec-2-enoyl-[acp] + H2O (R04535, EC 2.3.1.-). Catalysed by fatty acid synthase, bacteria type: I6I65_10470.
16. trans-Dec-2-enoyl-[acp] <=> Decanoyl-[acp]. Decanoyl-[acp] + NAD+ <=> trans-Dec-2-enoyl-[acp] + NADH + H+ (R04961, EC 2.3.1.-). Catalysed by fatty acid synthase, bacteria type: I6I65_10470.
17. Decanoyl-[acp] + Malonyl-[acyl-carrier protein] <=> 3-Oxododecanoyl-[acp]. Decanoyl-[acp] + Malonyl-[acyl-carrier protein] <=> 3-Oxododecanoyl-[acp] + CO2 + Acyl-carrier protein (R04963, EC 2.3.1.-). Catalysed by fatty acid synthase, bacteria type: I6I65_10470.
18. 3-Oxododecanoyl-[acp] <=> (3R)-3-Hydroxydodecanoyl-[acyl-carrier protein]. (3R)-3-Hydroxydodecanoyl-[acyl-carrier protein] + NADP+ <=> 3-Oxododecanoyl-[acp] + NADPH + H+ (R04964, EC 1.1.1.100, 2.3.1.-). Catalysed by 3-oxoacyl-[acyl-carrier protein] reductase: I6I65_05785; fatty acid synthase, bacteria type: I6I65_10470.
19. (3R)-3-Hydroxydodecanoyl-[acyl-carrier protein] <=> trans-Dodec-2-enoyl-[acp]. (3R)-3-Hydroxydodecanoyl-[acyl-carrier protein] <=> trans-Dodec-2-enoyl-[acp] + H2O (R04965, EC 2.3.1.-). Catalysed by fatty acid synthase, bacteria type: I6I65_10470.
20. trans-Dodec-2-enoyl-[acp] <=> Dodecanoyl-[acyl-carrier protein]. Dodecanoyl-[acyl-carrier protein] + NAD+ <=> trans-Dodec-2-enoyl-[acp] + NADH + H+ (R04724, EC 2.3.1.-). Catalysed by fatty acid synthase, bacteria type: I6I65_10470.
21. Dodecanoyl-[acyl-carrier protein] + Malonyl-[acyl-carrier protein] <=> 3-Oxotetradecanoyl-[acp]. Dodecanoyl-[acyl-carrier protein] + Malonyl-[acyl-carrier protein] <=> 3-Oxotetradecanoyl-[acp] + CO2 + Acyl-carrier protein (R04726, EC 2.3.1.-). Catalysed by fatty acid synthase, bacteria type: I6I65_10470.
22. 3-Oxotetradecanoyl-[acp] <=> (3R)-3-Hydroxytetradecanoyl-[acyl-carrier protein]. (3R)-3-Hydroxytetradecanoyl-[acyl-carrier protein] + NADP+ <=> 3-Oxotetradecanoyl-[acp] + NADPH + H+ (R04566, EC 1.1.1.100, 2.3.1.-). Catalysed by 3-oxoacyl-[acyl-carrier protein] reductase: I6I65_05785; fatty acid synthase, bacteria type: I6I65_10470.
23. (3R)-3-Hydroxytetradecanoyl-[acyl-carrier protein] <=> trans-Tetradec-2-enoyl-[acp]. (3R)-3-Hydroxytetradecanoyl-[acyl-carrier protein] <=> trans-Tetradec-2-enoyl-[acp] + H2O (R04568, EC 2.3.1.-). Catalysed by fatty acid synthase, bacteria type: I6I65_10470.
24. trans-Tetradec-2-enoyl-[acp] <=> Tetradecanoyl-[acp]. Tetradecanoyl-[acp] + NAD+ <=> trans-Tetradec-2-enoyl-[acp] + NADH + H+ (R04966, EC 2.3.1.-). Catalysed by fatty acid synthase, bacteria type: I6I65_10470.
25. Tetradecanoyl-[acp] + Malonyl-[acyl-carrier protein] <=> 3-Oxohexadecanoyl-[acp]. Tetradecanoyl-[acp] + Malonyl-[acyl-carrier protein] <=> 3-Oxohexadecanoyl-[acp] + CO2 + Acyl-carrier protein (R04968, EC 2.3.1.-). Catalysed by fatty acid synthase, bacteria type: I6I65_10470.
26. 3-Oxohexadecanoyl-[acp] <=> (3R)-3-Hydroxypalmitoyl-[acyl-carrier protein]. (3R)-3-Hydroxypalmitoyl-[acyl-carrier protein] + NADP+ <=> 3-Oxohexadecanoyl-[acp] + NADPH + H+ (R04543, EC 1.1.1.100, 2.3.1.-). Catalysed by 3-oxoacyl-[acyl-carrier protein] reductase: I6I65_05785; fatty acid synthase, bacteria type: I6I65_10470.
27. (3R)-3-Hydroxypalmitoyl-[acyl-carrier protein] <=> trans-Hexadec-2-enoyl-[acp]. (3R)-3-Hydroxypalmitoyl-[acyl-carrier protein] <=> trans-Hexadec-2-enoyl-[acp] + H2O (R04544, EC 2.3.1.-). Catalysed by fatty acid synthase, bacteria type: I6I65_10470.
28. trans-Hexadec-2-enoyl-[acp] <=> Hexadecanoyl-[acp]. Hexadecanoyl-[acp] + NAD+ <=> trans-Hexadec-2-enoyl-[acp] + NADH + H+ (R04969, EC 2.3.1.-). Catalysed by fatty acid synthase, bacteria type: I6I65_10470.

## Reaction sequence 2
1. Acetyl-CoA + Oxaloacetate <=> Citrate. Citrate + CoA <=> Acetyl-CoA + H2O + Oxaloacetate (R00351, EC 2.3.3.1). Catalysed by citrate synthase: I6I65_05465.
2. Citrate <=> Isocitrate. Citrate <=> cis-Aconitate + H2O (R01325, EC 4.2.1.3). Catalysed by aconitate hydratase: acnA (I6I65_02530). Then: Isocitrate <=> cis-Aconitate + H2O (R01900, EC 4.2.1.3). Catalysed by aconitate hydratase: acnA. Alternatively: Citrate <=> Isocitrate (R01324, EC 4.2.1.3). Catalysed by aconitate hydratase: acnA.
3. Isocitrate <=> 2-Oxoglutarate. Isocitrate + NADP+ <=> Oxalosuccinate + NADPH + H+ (R01899, EC 1.1.1.42). Catalysed by isocitrate dehydrogenase: I6I65_09755. Then: Oxalosuccinate <=> 2-Oxoglutarate + CO2 (R00268, EC 1.1.1.42). Catalysed by isocitrate dehydrogenase: I6I65_09755. Alternatively: Isocitrate + NADP+ <=> 2-Oxoglutarate + CO2 + NADPH + H+ (R00267, EC 1.1.1.42). Catalysed by isocitrate dehydrogenase: I6I65_09755.
4. 2-Oxoglutarate + Enzyme N6-(lipoyl)lysine => [Dihydrolipoyllysine-residue succinyltransferase] S-succinyldihydrolipoyllysine. 2-Oxoglutarate + Thiamin diphosphate <=> 3-Carboxy-1-hydroxypropyl-ThPP + CO2 (R00621, EC 1.2.4.2). Catalysed by multifunctional 2-oxoglutarate metabolism enzyme: I6I65_00555. Then: 3-Carboxy-1-hydroxypropyl-ThPP + Enzyme N6-(lipoyl)lysine <=> [Dihydrolipoyllysine-residue succinyltransferase] S-succinyldihydrolipoyllysine + Thiamin diphosphate (R03316, EC 1.2.4.2). Catalysed by multifunctional 2-oxoglutarate metabolism enzyme: I6I65_00555. Alternatively: 2-Oxoglutarate + Enzyme N6-(lipoyl)lysine <=> [Dihydrolipoyllysine-residue succinyltransferase] S-succinyldihydrolipoyllysine + CO2 (R01700, EC 1.2.4.2). Catalysed by multifunctional 2-oxoglutarate metabolism enzyme: I6I65_00555.
5. [Dihydrolipoyllysine-residue succinyltransferase] S-succinyldihydrolipoyllysine => Succinyl-CoA + Enzyme N6-(dihydrolipoyl)lysine. Succinyl-CoA + Enzyme N6-(dihydrolipoyl)lysine <=> CoA + [Dihydrolipoyllysine-residue succinyltransferase] S-succinyldihydrolipoyllysine (R02570, EC 2.3.1.61). Catalysed by multifunctional 2-oxoglutarate metabolism enzyme: I6I65_00555.
6. Enzyme N6-(dihydrolipoyl)lysine <=> Enzyme N6-(lipoyl)lysine. Enzyme N6-(dihydrolipoyl)lysine + NAD+ <=> Enzyme N6-(lipoyl)lysine + NADH + H+ (R07618, EC 1.8.1.4). Catalysed by dihydrolipoyl dehydrogenase: lpdA (I6I65_08780).
7. Succinyl-CoA <=> Succinate. Succinyl-CoA + Acetate <=> Acetyl-CoA + Succinate (R10343, EC 2.8.3.18). Catalysed by succinyl-CoA:acetate CoA-transferase: I6I65_01030, I6I65_01040.
8. Succinate <=> Fumarate. Quinone + Succinate <=> Hydroquinone + Fumarate (R02164, EC 1.3.5.1). Catalysed by succinate dehydrogenase flavoprotein subunit: I6I65_08815; succinate dehydrogenase iron-sulfur subunit: I6I65_08820; succinate dehydrogenase cytochrome b subunit: I6I65_08810.
9. Fumarate <=> (S)-Malate. (S)-Malate <=> Fumarate + H2O (R01082, EC 4.2.1.2). Catalysed by fumarate hydratase, class II: I6I65_04725.
10. (S)-Malate <=> Oxaloacetate. (S)-Malate + NAD+ <=> Oxaloacetate + NADH + H+ (R00342, EC 1.1.1.37). Catalysed by malate dehydrogenase: I6I65_10870. Alternatively: (S)-Malate + Quinone <=> Oxaloacetate + Hydroquinone (R00361, EC 1.1.5.4). Catalysed by malate dehydrogenase (quinone): mqo (I6I65_01490).

## Reaction sequence 3 (genes listed for only part of it)
1. GTP <=> Formamidopyrimidine nucleoside triphosphate. GTP + H2O <=> Formamidopyrimidine nucleoside triphosphate (R00428, EC 3.5.4.16). Catalysed by GTP cyclohydrolase IA: folE (I6I65_06255).
2. Formamidopyrimidine nucleoside triphosphate <=> 2,5-Diaminopyrimidine nucleoside triphosphate. Formamidopyrimidine nucleoside triphosphate + H2O <=> 2,5-Diaminopyrimidine nucleoside triphosphate + Formate (R05046, EC 3.5.4.16). Catalysed by GTP cyclohydrolase IA: folE.
3. 2,5-Diaminopyrimidine nucleoside triphosphate <=> 2,5-Diamino-6-(5'-triphosphoryl-3',4'-trihydroxy-2'-oxopentyl)-amino-4-oxopyrimidine (R05048, EC 3.5.4.16). Catalysed by GTP cyclohydrolase IA: folE.
4. 2,5-Diamino-6-(5'-triphosphoryl-3',4'-trihydroxy-2'-oxopentyl)-amino-4-oxopyrimidine <=> 7,8-Dihydroneopterin 3'-triphosphate. 7,8-Dihydroneopterin 3'-triphosphate + H2O <=> 2,5-Diamino-6-(5'-triphosphoryl-3',4'-trihydroxy-2'-oxopentyl)-amino-4-oxopyrimidine (R04639, EC 3.5.4.16). Catalysed by GTP cyclohydrolase IA: folE.
5. 7,8-Dihydroneopterin 3'-triphosphate <=> Dihydroneopterin phosphate. Reaction R04638. No gene is listed for this step.
6. Dihydroneopterin phosphate <=> 7,8-Dihydroneopterin. Reaction R04621. No gene is listed for this step.
* Alternative to steps 5-6: 7,8-Dihydroneopterin 3'-triphosphate <=> 7,8-Dihydroneopterin. 7,8-Dihydroneopterin 3'-triphosphate + 3 H2O <=> 7,8-Dihydroneopterin + 3 Orthophosphate (R04620, EC 3.1.3.1). Catalysed by alkaline phosphatase D: I6I65_05865, I6I65_07230.
7. 7,8-Dihydroneopterin <=> 6-(Hydroxymethyl)-7,8-dihydropterin. 7,8-Dihydroneopterin <=> Glycolaldehyde + 6-(Hydroxymethyl)-7,8-dihydropterin (R03504, EC 4.1.2.25). Catalysed by 7,8-dihydroneopterin aldolase/epimerase/oxygenase: folB (I6I65_06245).
8. 6-(Hydroxymethyl)-7,8-dihydropterin <=> 6-Hydroxymethyl-7,8-dihydropterin diphosphate. ATP + 6-(Hydroxymethyl)-7,8-dihydropterin <=> AMP + 6-Hydroxymethyl-7,8-dihydropterin diphosphate (R03503, EC 2.7.6.3). Catalysed by 2-amino-4-hydroxy-6-hydroxymethyldihydropteridine diphosphokinase: folK (I6I65_06240).
9. From the product of step 7: 6-(Hydroxymethyl)-7,8-dihydropterin <=> Dihydropteroate. 6-(Hydroxymethyl)-7,8-dihydropterin + 4-Aminobenzoate <=> Dihydropteroate + H2O (R03066, EC 2.5.1.15). Catalysed by dihydropteroate synthase: folP (I6I65_06250).
10. From the product of step 8: 6-Hydroxymethyl-7,8-dihydropterin diphosphate <=> Dihydropteroate. 6-Hydroxymethyl-7,8-dihydropterin diphosphate + 4-Aminobenzoate <=> Diphosphate + Dihydropteroate (R03067, EC 2.5.1.15). Catalysed by dihydropteroate synthase: folP.
11. Dihydropteroate <=> Dihydrofolate. ATP + Dihydropteroate + L-Glutamate <=> ADP + Orthophosphate + Dihydrofolate (R02237, EC 6.3.2.12, 6.3.2.17). Catalysed by dihydrofolate synthase / folylpolyglutamate synthase: I6I65_10880.
12. Dihydrofolate <=> Tetrahydrofolate. Tetrahydrofolate + NAD+ <=> Dihydrofolate + NADH + H+ (R00936, EC 1.5.1.3). Catalysed by dihydrofolate reductase: I6I65_09845. Alternatively: Tetrahydrofolate + NADP+ <=> Dihydrofolate + NADPH + H+ (R00939, EC 1.5.1.3). Catalysed by dihydrofolate reductase: I6I65_09845.

## Reaction sequence 4
1. 5-Phospho-alpha-D-ribose 1-diphosphate + L-Glutamine <=> 5-Phosphoribosylamine. 5-Phosphoribosylamine + Diphosphate + L-Glutamate <=> L-Glutamine + 5-Phospho-alpha-D-ribose 1-diphosphate + H2O (R01072, EC 2.4.2.14). Catalysed by amidophosphoribosyltransferase: I6I65_05730.
2. 5-Phosphoribosylamine <=> 5'-Phosphoribosylglycinamide. ATP + 5-Phosphoribosylamine + Glycine <=> ADP + Orthophosphate + 5'-Phosphoribosylglycinamide (R04144, EC 6.3.4.13). Catalysed by phosphoribosylamine---glycine ligase: purD (I6I65_05920).
3. 5'-Phosphoribosylglycinamide <=> 5'-Phosphoribosyl-N-formylglycinamide. 10-Formyltetrahydrofolate + 5'-Phosphoribosylglycinamide <=> Tetrahydrofolate + 5'-Phosphoribosyl-N-formylglycinamide (R04325, EC 2.1.2.2). Catalysed by phosphoribosylglycinamide formyltransferase 1: I6I65_09895. Alternatively: Formate + ATP + 5'-Phosphoribosylglycinamide <=> ADP + Orthophosphate + 5'-Phosphoribosyl-N-formylglycinamide (R06974, EC 6.3.1.21). Catalysed by phosphoribosylglycinamide formyltransferase 2: purT (I6I65_06500).
4. 5'-Phosphoribosyl-N-formylglycinamide <=> 2-(Formamido)-N1-(5'-phosphoribosyl)acetamidine. ATP + 5'-Phosphoribosyl-N-formylglycinamide + L-Glutamine + H2O <=> ADP + Orthophosphate + 2-(Formamido)-N1-(5'-phosphoribosyl)acetamidine + L-Glutamate (R04463, EC 6.3.5.3). Catalysed by phosphoribosylformylglycinamidine synthase: I6I65_08110.
5. 2-(Formamido)-N1-(5'-phosphoribosyl)acetamidine <=> Aminoimidazole ribotide. ATP + 2-(Formamido)-N1-(5'-phosphoribosyl)acetamidine <=> ADP + Orthophosphate + Aminoimidazole ribotide (R04208, EC 6.3.3.1). Catalysed by phosphoribosylformylglycinamidine cyclo-ligase: I6I65_05725.
6. Aminoimidazole ribotide <=> 5-Carboxyamino-1-(5-phospho-D-ribosyl)imidazole. ATP + Aminoimidazole ribotide + HCO3- <=> ADP + Orthophosphate + 5-Carboxyamino-1-(5-phospho-D-ribosyl)imidazole (R07404, EC 6.3.4.18). Catalysed by 5-(carboxyamino)imidazole ribonucleotide synthase: I6I65_05300.
7. 5-Carboxyamino-1-(5-phospho-D-ribosyl)imidazole <=> 1-(5-Phospho-D-ribosyl)-5-amino-4-imidazolecarboxylate (R07405, EC 5.4.99.18). Catalysed by 5-(carboxyamino)imidazole ribonucleotide mutase: purE (I6I65_05295).
8. 1-(5-Phospho-D-ribosyl)-5-amino-4-imidazolecarboxylate <=> 1-(5'-Phosphoribosyl)-5-amino-4-(N-succinocarboxamide)-imidazole. ATP + 1-(5-Phospho-D-ribosyl)-5-amino-4-imidazolecarboxylate + L-Aspartate <=> ADP + Orthophosphate + 1-(5'-Phosphoribosyl)-5-amino-4-(N-succinocarboxamide)-imidazole (R04591, EC 6.3.2.6). Catalysed by phosphoribosylaminoimidazole-succinocarboxamide synthase: I6I65_05775.
9. 1-(5'-Phosphoribosyl)-5-amino-4-(N-succinocarboxamide)-imidazole <=> 1-(5'-Phosphoribosyl)-5-amino-4-imidazolecarboxamide. 1-(5'-Phosphoribosyl)-5-amino-4-(N-succinocarboxamide)-imidazole <=> Fumarate + 1-(5'-Phosphoribosyl)-5-amino-4-imidazolecarboxamide (R04559, EC 4.3.2.2). Catalysed by adenylosuccinate lyase: I6I65_05825.
10. 1-(5'-Phosphoribosyl)-5-amino-4-imidazolecarboxamide <=> 1-(5'-Phosphoribosyl)-5-formamido-4-imidazolecarboxamide. 10-Formyltetrahydrofolate + 1-(5'-Phosphoribosyl)-5-amino-4-imidazolecarboxamide <=> Tetrahydrofolate + 1-(5'-Phosphoribosyl)-5-formamido-4-imidazolecarboxamide (R04560, EC 2.1.2.3). Catalysed by phosphoribosylaminoimidazolecarboxamide formyltransferase / IMP cyclohydrolase: purH (I6I65_09900).
11. 1-(5'-Phosphoribosyl)-5-formamido-4-imidazolecarboxamide <=> IMP. IMP + H2O <=> 1-(5'-Phosphoribosyl)-5-formamido-4-imidazolecarboxamide (R01127, EC 3.5.4.10). Catalysed by phosphoribosylaminoimidazolecarboxamide formyltransferase / IMP cyclohydrolase: purH.

## Reaction sequence 5
1. beta-D-Glucose 6-phosphate <=> D-Glucono-1,5-lactone 6-phosphate. beta-D-Glucose 6-phosphate + NADP+ <=> D-Glucono-1,5-lactone 6-phosphate + NADPH + H+ (R02736, EC 1.1.1.363, 1.1.1.49). Catalysed by glucose-6-phosphate 1-dehydrogenase: I6I65_02400. Alternatively: beta-D-Glucose 6-phosphate + NAD+ <=> D-Glucono-1,5-lactone 6-phosphate + NADH + H+ (R10907, EC 1.1.1.363). Catalysed by glucose-6-phosphate 1-dehydrogenase: I6I65_02400.
2. D-Glucono-1,5-lactone 6-phosphate <=> 6-Phospho-D-gluconate. D-Glucono-1,5-lactone 6-phosphate + H2O <=> 6-Phospho-D-gluconate (R02035, EC 3.1.1.31). Catalysed by 6-phosphogluconolactonase: pgl (I6I65_02390).
3. 6-Phospho-D-gluconate <=> D-Ribulose 5-phosphate. 6-Phospho-D-gluconate + NADP+ <=> D-Ribulose 5-phosphate + CO2 + NADPH + H+ (R01528, EC 1.1.1.44). Catalysed by 6-phosphogluconate dehydrogenase: gndA (I6I65_02895). Alternatively: 6-Phospho-D-gluconate + NAD+ <=> D-Ribulose 5-phosphate + CO2 + NADH + H+ (R10221, EC 1.1.1.343). Catalysed by 6-phosphogluconate dehydrogenase: gndA.
4. D-Ribulose 5-phosphate <=> D-Xylulose 5-phosphate (R01529, EC 5.1.3.1). Catalysed by ribulose-phosphate 3-epimerase: rpe (I6I65_02315).
5. From the product of step 3: D-Ribulose 5-phosphate <=> D-Ribose 5-phosphate. D-Ribose 5-phosphate <=> D-Ribulose 5-phosphate (R01056, EC 5.3.1.6). Catalysed by ribose 5-phosphate isomerase B: I6I65_10815.
6. D-Ribose 5-phosphate + D-Xylulose 5-phosphate <=> Sedoheptulose 7-phosphate + D-Glyceraldehyde 3-phosphate. Sedoheptulose 7-phosphate + D-Glyceraldehyde 3-phosphate <=> D-Ribose 5-phosphate + D-Xylulose 5-phosphate (R01641, EC 2.2.1.1). Catalysed by transketolase: I6I65_02425.
7. Sedoheptulose 7-phosphate + D-Glyceraldehyde 3-phosphate <=> D-Erythrose 4-phosphate + D-Fructose 6-phosphate (R08575, EC 2.2.1.2). Catalysed by transaldolase: tal (I6I65_02420).
8. D-Erythrose 4-phosphate + D-Xylulose 5-phosphate <=> D-Fructose 6-phosphate + D-Glyceraldehyde 3-phosphate. D-Fructose 6-phosphate + D-Glyceraldehyde 3-phosphate <=> D-Erythrose 4-phosphate + D-Xylulose 5-phosphate (R01067, EC 2.2.1.1). Catalysed by transketolase: I6I65_02425.
9. D-Fructose 6-phosphate <=> alpha-D-Glucose 6-phosphate. alpha-D-Glucose 6-phosphate <=> D-Fructose 6-phosphate (R13199, EC 5.3.1.9). Catalysed by glucose-6-phosphate isomerase: pgi (I6I65_09860).
10. alpha-D-Glucose 6-phosphate <=> beta-D-Glucose 6-phosphate (R02739, EC 5.3.1.9). Catalysed by glucose-6-phosphate isomerase: pgi.

## Reaction sequence 6
1. Pyruvate <=> (S)-2-Acetolactate. (S)-2-Acetolactate + CO2 <=> 2 Pyruvate (R00226, EC 2.2.1.6). Catalysed by acetolactate synthase I/II/III large subunit: I6I65_01005, I6I65_04135; acetolactate synthase I/III small subunit: ilvN (I6I65_01010).
2. (S)-2-Acetolactate <=> 3-Hydroxy-3-methyl-2-oxobutanoic acid (R05071, EC 1.1.1.86). Catalysed by ketol-acid reductoisomerase: ilvC (I6I65_01015).
3. 3-Hydroxy-3-methyl-2-oxobutanoic acid => (R)-2,3-Dihydroxy-3-methylbutanoate. (R)-2,3-Dihydroxy-3-methylbutanoate + NADP+ <=> 3-Hydroxy-3-methyl-2-oxobutanoic acid + NADPH + H+ (R04440, EC 1.1.1.86). Catalysed by ketol-acid reductoisomerase: ilvC.
* Alternative to steps 2-3: (S)-2-Acetolactate => (R)-2,3-Dihydroxy-3-methylbutanoate. (R)-2,3-Dihydroxy-3-methylbutanoate + NADP+ <=> (S)-2-Acetolactate + NADPH + H+ (R04439, EC 1.1.1.86). Catalysed by ketol-acid reductoisomerase: ilvC.
4. (R)-2,3-Dihydroxy-3-methylbutanoate <=> 3-Methyl-2-oxobutanoic acid. (R)-2,3-Dihydroxy-3-methylbutanoate <=> 3-Methyl-2-oxobutanoic acid + H2O (R04441, EC 4.2.1.9). Catalysed by dihydroxy-acid dehydratase: ilvD (I6I65_00990).
5. 3-Methyl-2-oxobutanoic acid <=> L-Valine. L-Valine + 2-Oxoglutarate <=> 3-Methyl-2-oxobutanoic acid + L-Glutamate (R01214, EC 2.6.1.42). Catalysed by branched-chain amino acid aminotransferase: I6I65_04020.
6. New starting compound: 2-Oxobutanoate <=> (S)-2-Aceto-2-hydroxybutanoate. Pyruvate + 2-Oxobutanoate <=> (S)-2-Aceto-2-hydroxybutanoate + CO2 (R08648, EC 2.2.1.6). Catalysed by acetolactate synthase I/II/III large subunit: I6I65_01005, I6I65_04135; acetolactate synthase I/III small subunit: ilvN.
7. (S)-2-Aceto-2-hydroxybutanoate <=> (R)-3-Hydroxy-3-methyl-2-oxopentanoate (R05069, EC 1.1.1.86). Catalysed by ketol-acid reductoisomerase: ilvC.
8. (R)-3-Hydroxy-3-methyl-2-oxopentanoate => (R)-2,3-Dihydroxy-3-methylpentanoate. (R)-2,3-Dihydroxy-3-methylpentanoate + NADP+ <=> (R)-3-Hydroxy-3-methyl-2-oxopentanoate + NADPH + H+ (R05068, EC 1.1.1.86). Catalysed by ketol-acid reductoisomerase: ilvC.
9. (R)-2,3-Dihydroxy-3-methylpentanoate <=> (S)-3-Methyl-2-oxopentanoic acid. (R)-2,3-Dihydroxy-3-methylpentanoate <=> (S)-3-Methyl-2-oxopentanoic acid + H2O (R05070, EC 4.2.1.9). Catalysed by dihydroxy-acid dehydratase: ilvD.
10. (S)-3-Methyl-2-oxopentanoic acid <=> L-Isoleucine. L-Isoleucine + 2-Oxoglutarate <=> (S)-3-Methyl-2-oxopentanoic acid + L-Glutamate (R02199, EC 2.6.1.42). Catalysed by branched-chain amino acid aminotransferase: I6I65_04020.

## Reaction sequence 7
1. alpha-D-Glucose <=> alpha-D-Glucose 6-phosphate. ATP + alpha-D-Glucose <=> ADP + alpha-D-Glucose 6-phosphate (R01786, EC 2.7.1.2). Catalysed by glucokinase: I6I65_03920. Alternatively: Polyphosphate + alpha-D-Glucose <=> Polyphosphate + alpha-D-Glucose 6-phosphate (R02189, EC 2.7.1.63). Catalysed by polyphosphate glucokinase: I6I65_01915.
2. alpha-D-Glucose 6-phosphate <=> D-Fructose 6-phosphate. Reaction R13199 (pgi), as in step 9 of reaction sequence 5.
3. D-Fructose 6-phosphate <=> D-Fructose 1,6-bisphosphate. ATP + D-Fructose 6-phosphate <=> ADP + D-Fructose 1,6-bisphosphate (R00756, EC 2.7.1.11). Catalysed by ATP-dependent phosphofructokinase / diphosphate-dependent phosphofructokinase: I6I65_00955.
4. D-Fructose 1,6-bisphosphate <=> Glycerone phosphate + D-Glyceraldehyde 3-phosphate (R01068, EC 4.1.2.13). Catalysed by fructose-bisphosphate aldolase, class I: I6I65_06600.
5. Glycerone phosphate <=> D-Glyceraldehyde 3-phosphate. D-Glyceraldehyde 3-phosphate <=> Glycerone phosphate (R01015, EC 5.3.1.1). Catalysed by triosephosphate isomerase (TIM): I6I65_02375.
6. D-Glyceraldehyde 3-phosphate <=> 3-Phospho-D-glyceroyl phosphate. D-Glyceraldehyde 3-phosphate + Orthophosphate + NAD+ <=> 3-Phospho-D-glyceroyl phosphate + NADH + H+ (R01061, EC 1.2.1.12). Catalysed by glyceraldehyde 3-phosphate dehydrogenase (phosphorylating): gap (I6I65_02365), I6I65_04975.
7. 3-Phospho-D-glyceroyl phosphate <=> 3-Phospho-D-glycerate. ATP + 3-Phospho-D-glycerate <=> ADP + 3-Phospho-D-glyceroyl phosphate (R01512, EC 2.7.2.3). Catalysed by phosphoglycerate kinase: I6I65_02370.
8. 3-Phospho-D-glycerate <=> 2-Phospho-D-glycerate. 2-Phospho-D-glycerate <=> 3-Phospho-D-glycerate (R01518, EC 5.4.2.11). Catalysed by 2,3-bisphosphoglycerate-dependent phosphoglycerate mutase: I6I65_08875.
9. 2-Phospho-D-glycerate <=> Phosphoenolpyruvate. 2-Phospho-D-glycerate <=> Phosphoenolpyruvate + H2O (R00658, EC 4.2.1.11). Catalysed by enolase 1/2/3: eno (I6I65_04865).
10. Phosphoenolpyruvate <=> Pyruvate. ATP + Pyruvate <=> ADP + Phosphoenolpyruvate (R00200, EC 2.7.1.40). Catalysed by pyruvate kinase: pyk (I6I65_03465), I6I65_07195.

## Reaction sequence 8
1. 5-Phospho-alpha-D-ribose 1-diphosphate <=> 1-(5-Phospho-D-ribosyl)-ATP. 1-(5-Phospho-D-ribosyl)-ATP + Diphosphate <=> ATP + 5-Phospho-alpha-D-ribose 1-diphosphate (R01071, EC 2.4.2.17). Catalysed by ATP phosphoribosyltransferase: I6I65_02680.
2. 1-(5-Phospho-D-ribosyl)-ATP <=> Phosphoribosyl-AMP. 1-(5-Phospho-D-ribosyl)-ATP + H2O <=> Phosphoribosyl-AMP + Diphosphate (R04035, EC 3.6.1.31). Catalysed by phosphoribosyl-ATP pyrophosphohydrolase: I6I65_02675.
3. Phosphoribosyl-AMP <=> 5-(5-Phospho-D-ribosylaminoformimino)-1-(5-phosphoribosyl)-imidazole-4-carboxamide. Phosphoribosyl-AMP + H2O <=> 5-(5-Phospho-D-ribosylaminoformimino)-1-(5-phosphoribosyl)-imidazole-4-carboxamide (R04037, EC 3.5.4.19). Catalysed by phosphoribosyl-AMP cyclohydrolase: hisI (I6I65_03500).
4. 5-(5-Phospho-D-ribosylaminoformimino)-1-(5-phosphoribosyl)-imidazole-4-carboxamide <=> N-(5'-Phospho-D-1'-ribulosylformimino)-5-amino-1-(5''-phospho-D-ribosyl)-4-imidazolecarboxamide (R04640, EC 5.3.1.16). Catalysed by phosphoribosyl isomerase A: priA (I6I65_03515).
5. N-(5'-Phospho-D-1'-ribulosylformimino)-5-amino-1-(5''-phospho-D-ribosyl)-4-imidazolecarboxamide <=> D-erythro-1-(Imidazol-4-yl)glycerol 3-phosphate. N-(5'-Phospho-D-1'-ribulosylformimino)-5-amino-1-(5''-phospho-D-ribosyl)-4-imidazolecarboxamide + L-Glutamine <=> D-erythro-1-(Imidazol-4-yl)glycerol 3-phosphate + 1-(5'-Phosphoribosyl)-5-amino-4-imidazolecarboxamide + L-Glutamate (R04558, EC 4.3.2.10). Catalysed by imidazole glycerol-phosphate synthase subunit HisF: hisF (I6I65_03505); imidazole glycerol-phosphate synthase subunit HisH: hisH (I6I65_03520).
6. D-erythro-1-(Imidazol-4-yl)glycerol 3-phosphate <=> 3-(Imidazol-4-yl)-2-oxopropyl phosphate. D-erythro-1-(Imidazol-4-yl)glycerol 3-phosphate <=> 3-(Imidazol-4-yl)-2-oxopropyl phosphate + H2O (R03457, EC 4.2.1.19). Catalysed by imidazoleglycerol-phosphate dehydratase: hisB (I6I65_03545).
7. 3-(Imidazol-4-yl)-2-oxopropyl phosphate <=> L-Histidinol phosphate. L-Histidinol phosphate + 2-Oxoglutarate <=> 3-(Imidazol-4-yl)-2-oxopropyl phosphate + L-Glutamate (R03243, EC 2.6.1.9). Catalysed by histidinol-phosphate aminotransferase: I6I65_03550, I6I65_04200, I6I65_08095.
8. L-Histidinol phosphate <=> L-Histidinol. L-Histidinol phosphate + H2O <=> L-Histidinol + Orthophosphate (R03013, EC 3.1.3.15). Catalysed by histidinol-phosphatase: hisN (I6I65_05050).
9. L-Histidinol <=> L-Histidinal. L-Histidinol + NAD+ <=> L-Histidinal + NADH + H+ (R03012, EC 1.1.1.23). Catalysed by histidinol dehydrogenase: hisD (I6I65_03555).
10. L-Histidinal <=> L-Histidine. L-Histidinal + H2O + NAD+ <=> L-Histidine + NADH + H+ (R01163, EC 1.1.1.23). Catalysed by histidinol dehydrogenase: hisD.

## Reaction sequence 9
1. L-Aspartate <=> 4-Phospho-L-aspartate. ATP + L-Aspartate <=> ADP + 4-Phospho-L-aspartate (R00480, EC 2.7.2.4). Catalysed by aspartate kinase: I6I65_08365.
2. 4-Phospho-L-aspartate <=> L-Aspartate 4-semialdehyde. L-Aspartate 4-semialdehyde + Orthophosphate + NADP+ <=> 4-Phospho-L-aspartate + NADPH + H+ (R02291, EC 1.2.1.11). Catalysed by aspartate-semialdehyde dehydrogenase: I6I65_08370.
3. L-Aspartate 4-semialdehyde <=> (2S,4S)-4-Hydroxy-2,3,4,5-tetrahydrodipicolinate. L-Aspartate 4-semialdehyde + Pyruvate <=> (2S,4S)-4-Hydroxy-2,3,4,5-tetrahydrodipicolinate + H2O (R10147, EC 4.3.3.7). Catalysed by 4-hydroxy-tetrahydrodipicolinate synthase: dapA (I6I65_01640).

Name of this pathway: Metabolic pathways - Corynebacterium amycolatum
KEGG pathway camc01100
Class: Pathway map
